# 2-Oxocarboxylic acid metabolism - Bartonella taylorii
KEGG pathway btay01210
Organism: Bartonella taylorii (Prokaryotes > Bacteria > Alphaproteobacteria > Bartonella)
Projected from a reference pathway through KEGG orthologs, so not all of it need apply to this organism.
Class: Pathway map

## Citrate cycle, first carbon oxidation, oxaloacetate => 2-oxoglutarate (module M00010, complete in this genome)
1. Oxaloacetate + Acetyl-CoA => Citrate. Citrate + CoA <=> Acetyl-CoA + H2O + Oxaloacetate (R00351, EC 2.3.3.1). Catalysed by citrate synthase: gltA (LAJ60_00820).
2. Citrate => Isocitrate. Citrate <=> cis-Aconitate + H2O (R01325, EC 4.2.1.3). Catalysed by aconitate hydratase: acnA (LAJ60_06750). Then: Isocitrate <=> cis-Aconitate + H2O (R01900, EC 4.2.1.3). Catalysed by aconitate hydratase: acnA. Alternatively: Citrate <=> Isocitrate (R01324, EC 4.2.1.3). Catalysed by aconitate hydratase: acnA.
3. Isocitrate => 2-Oxoglutarate. Isocitrate + NADP+ <=> Oxalosuccinate + NADPH + H+ (R01899, EC 1.1.1.42). Catalysed by isocitrate dehydrogenase: LAJ60_02025. Then: Oxalosuccinate <=> 2-Oxoglutarate + CO2 (R00268, EC 1.1.1.42). Catalysed by isocitrate dehydrogenase: LAJ60_02025. Alternatively: Isocitrate + NADP+ <=> 2-Oxoglutarate + CO2 + NADPH + H+ (R00267, EC 1.1.1.42). Catalysed by isocitrate dehydrogenase: LAJ60_02025.

## Ornithine biosynthesis, glutamate => ornithine (module M00028, complete in this genome)
1. L-Glutamate => N-Acetyl-L-glutamate. Acetyl-CoA + L-Glutamate <=> CoA + N-Acetyl-L-glutamate (R00259, EC 2.3.1.1). Catalysed by glutamate N-acetyltransferase / amino-acid N-acetyltransferase: argJ (LAJ60_07190).
2. N-Acetyl-L-glutamate => N-Acetyl-L-glutamate 5-phosphate. ATP + N-Acetyl-L-glutamate <=> ADP + N-Acetyl-L-glutamate 5-phosphate (R02649, EC 2.7.2.8). Catalysed by acetylglutamate kinase: argB (LAJ60_06525).
3. N-Acetyl-L-glutamate 5-phosphate => N-Acetyl-L-glutamate 5-semialdehyde. N-Acetyl-L-glutamate 5-semialdehyde + Orthophosphate + NADP+ <=> N-Acetyl-L-glutamate 5-phosphate + NADPH + H+ (R03443, EC 1.2.1.38). Catalysed by N-acetyl-gamma-glutamyl-phosphate reductase: argC (LAJ60_01690).
4. N-Acetyl-L-glutamate 5-semialdehyde => N-Acetylornithine. N-Acetylornithine + 2-Oxoglutarate <=> N-Acetyl-L-glutamate 5-semialdehyde + L-Glutamate (R02283, EC 2.6.1.11). Catalysed by acetylornithine/N-succinyldiaminopimelate aminotransferase: LAJ60_06715.
5. N-Acetylornithine => L-Ornithine. N-Acetylornithine + L-Glutamate <=> L-Ornithine + N-Acetyl-L-glutamate (R02282, EC 2.3.1.35). Catalysed by glutamate N-acetyltransferase / amino-acid N-acetyltransferase: argJ.

## Valine/isoleucine biosynthesis, pyruvate => valine / 2-oxobutanoate => isoleucine (module M00019, partly present)
1. Pyruvate => (S)-2-Acetolactate. (S)-2-Acetolactate + CO2 <=> 2 Pyruvate (R00226, EC 2.2.1.6). Catalysed by acetolactate synthase I/II/III large subunit: LAJ60_02850.
2. (S)-2-Acetolactate <=> 3-Hydroxy-3-methyl-2-oxobutanoic acid (R05071, EC 1.1.1.86). Catalysed by ketol-acid reductoisomerase: ilvC (LAJ60_02490).
3. 3-Hydroxy-3-methyl-2-oxobutanoic acid => (R)-2,3-Dihydroxy-3-methylbutanoate. (R)-2,3-Dihydroxy-3-methylbutanoate + NADP+ <=> 3-Hydroxy-3-methyl-2-oxobutanoic acid + NADPH + H+ (R04440, EC 1.1.1.86). Catalysed by ketol-acid reductoisomerase: ilvC.
Alternative to steps 2-3: (S)-2-Acetolactate => (R)-2,3-Dihydroxy-3-methylbutanoate. (R)-2,3-Dihydroxy-3-methylbutanoate + NADP+ <=> (S)-2-Acetolactate + NADPH + H+ (R04439, EC 1.1.1.86). Catalysed by ketol-acid reductoisomerase: ilvC.
4. (R)-2,3-Dihydroxy-3-methylbutanoate => 3-Methyl-2-oxobutanoic acid. (R)-2,3-Dihydroxy-3-methylbutanoate <=> 3-Methyl-2-oxobutanoic acid + H2O (R04441, EC 4.2.1.9). Catalysed by dihydroxy-acid dehydratase: ilvD (LAJ60_06670).
5. 3-Methyl-2-oxobutanoic acid <=> L-Valine. L-Valine + 2-Oxoglutarate <=> 3-Methyl-2-oxobutanoic acid + L-Glutamate (R01214, EC 2.6.1.42). Catalysed by branched-chain amino acid aminotransferase: LAJ60_02005.
6. New starting compound: 2-Oxobutanoate => (S)-2-Aceto-2-hydroxybutanoate. Pyruvate + 2-Oxobutanoate <=> (S)-2-Aceto-2-hydroxybutanoate + CO2 (R08648, EC 2.2.1.6). Catalysed by acetolactate synthase I/II/III large subunit: LAJ60_02850.
7. (S)-2-Aceto-2-hydroxybutanoate <=> (R)-3-Hydroxy-3-methyl-2-oxopentanoate (R05069, EC 1.1.1.86). Catalysed by ketol-acid reductoisomerase: ilvC.
8. (R)-3-Hydroxy-3-methyl-2-oxopentanoate => (R)-2,3-Dihydroxy-3-methylpentanoate. (R)-2,3-Dihydroxy-3-methylpentanoate + NADP+ <=> (R)-3-Hydroxy-3-methyl-2-oxopentanoate + NADPH + H+ (R05068, EC 1.1.1.86). Catalysed by ketol-acid reductoisomerase: ilvC.
9. (R)-2,3-Dihydroxy-3-methylpentanoate => (S)-3-Methyl-2-oxopentanoic acid. (R)-2,3-Dihydroxy-3-methylpentanoate <=> (S)-3-Methyl-2-oxopentanoic acid + H2O (R05070, EC 4.2.1.9). Catalysed by dihydroxy-acid dehydratase: ilvD.
10. (S)-3-Methyl-2-oxopentanoic acid <=> L-Isoleucine. L-Isoleucine + 2-Oxoglutarate <=> (S)-3-Methyl-2-oxopentanoic acid + L-Glutamate (R02199, EC 2.6.1.42). Catalysed by branched-chain amino acid aminotransferase: LAJ60_02005.

## Further reactions
L-Aspartate => 4-Phospho-L-aspartate. ATP + L-Aspartate <=> ADP + 4-Phospho-L-aspartate (R00480, EC 2.7.2.4). Catalysed by aspartate kinase: LAJ60_07900.
4-Phospho-L-aspartate => L-Aspartate 4-semialdehyde. L-Aspartate 4-semialdehyde + Orthophosphate + NADP+ <=> 4-Phospho-L-aspartate + NADPH + H+ (R02291, EC 1.2.1.11). Catalysed by aspartate-semialdehyde dehydrogenase: LAJ60_03575.
Links 2-Oxoglutarate + L-Phenylalanine and L-Glutamate + Phenylpyruvate. L-Phenylalanine + 2-Oxoglutarate <=> Phenylpyruvate + L-Glutamate (R00694, EC 2.6.1.1). Catalysed by aspartate aminotransferase: LAJ60_03190.
Links 2-Oxoglutarate + L-Tyrosine and L-Glutamate + 3-(4-Hydroxyphenyl)pyruvate. L-Tyrosine + 2-Oxoglutarate <=> 3-(4-Hydroxyphenyl)pyruvate + L-Glutamate (R00734, EC 2.6.1.1). Catalysed by aspartate aminotransferase: LAJ60_03190.
2-Oxoglutarate => Succinyl-CoA. 2-Oxoglutarate + CoA + NAD+ <=> Succinyl-CoA + CO2 + NADH + H+ (R08549, EC 1.2.1.105). Catalysed by 2-oxoglutarate dehydrogenase E1 component: LAJ60_06135; dihydrolipoyl dehydrogenase: lpdA (LAJ60_00510), lpdA (LAJ60_06125); 2-oxoglutarate dehydrogenase E2 component (dihydrolipoamide succinyltransferase): odhB (LAJ60_06130).
2-Oxoadipate => Glutaryl-CoA. 2-Oxoadipate + CoA + NAD+ <=> Glutaryl-CoA + CO2 + NADH + H+ (R01933, EC 1.2.1.-). Catalysed by dihydrolipoyl dehydrogenase: lpdA; 2-oxoglutarate dehydrogenase E2 component (dihydrolipoamide succinyltransferase): odhB.
Pyruvate => Acetyl-CoA. Pyruvate + CoA + NAD+ <=> Acetyl-CoA + CO2 + NADH + H+ (R00209, EC 1.2.1.104). Catalysed by pyruvate dehydrogenase E1 component subunit alpha: pdhA (LAJ60_00495); pyruvate dehydrogenase E1 component subunit beta: LAJ60_00500; dihydrolipoyl dehydrogenase: lpdA; pyruvate dehydrogenase E2 component (dihydrolipoyllysine-residue acetyltransferase): LAJ60_00505.
3-Methyl-2-oxobutanoic acid => 2-Methylpropanoyl-CoA. 3-Methyl-2-oxobutanoic acid + CoA + NAD+ <=> 2-Methylpropanoyl-CoA + CO2 + NADH + H+ (R01210, EC 1.2.1.25). Catalysed by dihydrolipoyl dehydrogenase: lpdA.
2-Oxobutanoate <=> (S)-2-Aminobutanoate. (S)-2-Aminobutanoate + 2-Oxoglutarate <=> 2-Oxobutanoate + L-Glutamate (R10991, EC 2.6.1.42). Catalysed by branched-chain amino acid aminotransferase: LAJ60_02005.
(S)-3-Methyl-2-oxopentanoic acid => (S)-2-Methylbutanoyl-CoA. (S)-3-Methyl-2-oxopentanoic acid + CoA + NAD+ <=> (S)-2-Methylbutanoyl-CoA + CO2 + NADH + H+ (R03171, EC 1.2.1.25). Catalysed by dihydrolipoyl dehydrogenase: lpdA.
Oxaloacetate <=> L-Aspartate. L-Aspartate + 2-Oxoglutarate <=> Oxaloacetate + L-Glutamate (R00355, EC 2.6.1.1). Catalysed by aspartate aminotransferase: LAJ60_03190.
4-Methyl-2-oxopentanoate <=> L-Leucine. L-Leucine + 2-Oxoglutarate <=> 4-Methyl-2-oxopentanoate + L-Glutamate (R01090, EC 2.6.1.42). Catalysed by branched-chain amino acid aminotransferase: LAJ60_02005.
4-Methyl-2-oxopentanoate => 3-Methylbutanoyl-CoA. 4-Methyl-2-oxopentanoate + CoA + NAD+ <=> 3-Methylbutanoyl-CoA + CO2 + NADH + H+ (R01651, EC 1.2.1.25). Catalysed by dihydrolipoyl dehydrogenase: lpdA.
Links 2-Oxo-5-methylthiopentanoic acid and Homomethionine. 2-Oxo-5-methylthiopentanoic acid + L-Amino acid <=> Homomethionine + 2-Oxo acid (R08622, EC 2.6.1.-). Catalysed by branched-chain amino acid aminotransferase: LAJ60_02005.
Links 2-Oxo-6-methylthiohexanoic acid and Dihomomethionine. 2-Oxo-6-methylthiohexanoic acid + L-Amino acid <=> Dihomomethionine + 2-Oxo acid (R08626, EC 2.6.1.-). Catalysed by branched-chain amino acid aminotransferase: LAJ60_02005.

## Modules complete in this genome
Ornithine biosynthesis, glutamate => ornithine (M00028)
Citrate cycle, first carbon oxidation, oxaloacetate => 2-oxoglutarate (M00010)
Citrate cycle, second carbon oxidation, 2-oxoglutarate => oxaloacetate (M00011)
Pyruvate oxidation, pyruvate => acetyl-CoA (M00307)
